A KEGG organism pathway
Organism: Pukyongiella litopenaei (Prokaryotes > Bacteria > Alphaproteobacteria > Pukyongiella) (part 1 of 8)
Derived from the reference map by orthology, which does not show that the pathway is active here.

## Reaction sequence 1
1) Acetyl-[acyl-carrier protein] + Malonyl-[acyl-carrier protein] <=> Acetoacetyl-[acp]. Acetyl-[acyl-carrier protein] + Malonyl-[acyl-carrier protein] <=> Acetoacetyl-[acp] + CO2 + Acyl-carrier protein (R04355, EC 2.3.1.179, 2.3.1.41). Catalysed by 3-oxoacyl-[acyl-carrier-protein] synthase I: fabB (C6Y53_10795); 3-oxoacyl-[acyl-carrier-protein] synthase II: fabF (C6Y53_12910).
2) Acetoacetyl-[acp] <=> (3R)-3-Hydroxybutanoyl-[acyl-carrier protein]. (3R)-3-Hydroxybutanoyl-[acyl-carrier protein] + NADP+ <=> Acetoacetyl-[acp] + NADPH + H+ (R04533, EC 1.1.1.100). Catalysed by 3-oxoacyl-[acyl-carrier protein] reductase: C6Y53_04805, C6Y53_12085, fabG (C6Y53_12890), fabG (C6Y53_13125), C6Y53_13780, C6Y53_15340.
3) (3R)-3-Hydroxybutanoyl-[acyl-carrier protein] <=> But-2-enoyl-[acyl-carrier protein]. (3R)-3-Hydroxybutanoyl-[acyl-carrier protein] <=> But-2-enoyl-[acyl-carrier protein] + H2O (R04428, EC 4.2.1.59). Catalysed by 3-hydroxyacyl-[acyl-carrier protein] dehydratase / trans-2-decenoyl-[acyl-carrier protein] isomerase: fabA (C6Y53_10800); 3-hydroxyacyl-[acyl-carrier-protein] dehydratase: fabZ (C6Y53_16650).
4) But-2-enoyl-[acyl-carrier protein] <=> Butyryl-[acp]. Butyryl-[acp] + NAD+ <=> But-2-enoyl-[acyl-carrier protein] + NADH + H+ (R04429, EC 1.3.1.9). Catalysed by enoyl-[acyl-carrier protein] reductase I: C6Y53_10790, fabI (C6Y53_17140). Alternatively: Butyryl-[acp] + NADP+ <=> But-2-enoyl-[acyl-carrier protein] + NADPH + H+ (R04430, EC 1.3.1.10). Catalysed by enoyl-[acyl-carrier protein] reductase I: C6Y53_10790, fabI.
5) Butyryl-[acp] + Malonyl-[acyl-carrier protein] <=> 3-Oxohexanoyl-[acp]. Butyryl-[acp] + Malonyl-[acyl-carrier protein] <=> 3-Oxohexanoyl-[acp] + CO2 + Acyl-carrier protein (R04952, EC 2.3.1.179, 2.3.1.41). Catalysed by 3-oxoacyl-[acyl-carrier-protein] synthase I: fabB; 3-oxoacyl-[acyl-carrier-protein] synthase II: fabF.
6) 3-Oxohexanoyl-[acp] <=> (3R)-3-Hydroxyhexanoyl-[acyl-carrier protein]. (3R)-3-Hydroxyhexanoyl-[acyl-carrier protein] + NADP+ <=> 3-Oxohexanoyl-[acp] + NADPH + H+ (R04953, EC 1.1.1.100). Catalysed by 3-oxoacyl-[acyl-carrier protein] reductase: C6Y53_04805, C6Y53_12085, fabG, C6Y53_13780, C6Y53_15340.
7) (3R)-3-Hydroxyhexanoyl-[acyl-carrier protein] <=> trans-Hex-2-enoyl-[acp]. (3R)-3-Hydroxyhexanoyl-[acyl-carrier protein] <=> trans-Hex-2-enoyl-[acp] + H2O (R04954, EC 4.2.1.59). Catalysed by 3-hydroxyacyl-[acyl-carrier protein] dehydratase / trans-2-decenoyl-[acyl-carrier protein] isomerase: fabA; 3-hydroxyacyl-[acyl-carrier-protein] dehydratase: fabZ.
8) trans-Hex-2-enoyl-[acp] <=> Hexanoyl-[acp]. Hexanoyl-[acp] + NAD+ <=> trans-Hex-2-enoyl-[acp] + NADH + H+ (R04955, EC 1.3.1.9). Catalysed by enoyl-[acyl-carrier protein] reductase I: C6Y53_10790, fabI. Alternatively: Hexanoyl-[acp] + NADP+ <=> trans-Hex-2-enoyl-[acp] + NADPH + H+ (R04956, EC 1.3.1.10). Catalysed by enoyl-[acyl-carrier protein] reductase I: C6Y53_10790, fabI.
9) Hexanoyl-[acp] + Malonyl-[acyl-carrier protein] <=> 3-Oxooctanoyl-[acp]. Hexanoyl-[acp] + Malonyl-[acyl-carrier protein] <=> 3-Oxooctanoyl-[acp] + CO2 + Acyl-carrier protein (R04957, EC 2.3.1.179, 2.3.1.41). Catalysed by 3-oxoacyl-[acyl-carrier-protein] synthase I: fabB; 3-oxoacyl-[acyl-carrier-protein] synthase II: fabF.
10) 3-Oxooctanoyl-[acp] <=> (3R)-3-Hydroxyoctanoyl-[acyl-carrier protein]. (3R)-3-Hydroxyoctanoyl-[acyl-carrier protein] + NADP+ <=> 3-Oxooctanoyl-[acp] + NADPH + H+ (R04536, EC 1.1.1.100). Catalysed by 3-oxoacyl-[acyl-carrier protein] reductase: C6Y53_04805, C6Y53_12085, fabG, C6Y53_13780, C6Y53_15340.
11) (3R)-3-Hydroxyoctanoyl-[acyl-carrier protein] <=> trans-Oct-2-enoyl-[acp]. (3R)-3-Hydroxyoctanoyl-[acyl-carrier protein] <=> trans-Oct-2-enoyl-[acp] + H2O (R04537, EC 4.2.1.59). Catalysed by 3-hydroxyacyl-[acyl-carrier protein] dehydratase / trans-2-decenoyl-[acyl-carrier protein] isomerase: fabA; 3-hydroxyacyl-[acyl-carrier-protein] dehydratase: fabZ.
12) trans-Oct-2-enoyl-[acp] <=> Octanoyl-[acp]. Octanoyl-[acp] + NAD+ <=> trans-Oct-2-enoyl-[acp] + NADH + H+ (R04958, EC 1.3.1.9). Catalysed by enoyl-[acyl-carrier protein] reductase I: C6Y53_10790, fabI. Alternatively: Octanoyl-[acp] + NADP+ <=> trans-Oct-2-enoyl-[acp] + NADPH + H+ (R04959, EC 1.3.1.10). Catalysed by enoyl-[acyl-carrier protein] reductase I: C6Y53_10790, fabI.
13) Octanoyl-[acp] + Malonyl-[acyl-carrier protein] <=> 3-Oxodecanoyl-[acp]. Octanoyl-[acp] + Malonyl-[acyl-carrier protein] <=> 3-Oxodecanoyl-[acp] + CO2 + Acyl-carrier protein (R04960, EC 2.3.1.179, 2.3.1.41). Catalysed by 3-oxoacyl-[acyl-carrier-protein] synthase I: fabB; 3-oxoacyl-[acyl-carrier-protein] synthase II: fabF.
14) 3-Oxodecanoyl-[acp] <=> (3R)-3-Hydroxydecanoyl-[acyl-carrier protein]. (3R)-3-Hydroxydecanoyl-[acyl-carrier protein] + NADP+ <=> 3-Oxodecanoyl-[acp] + NADPH (R04534, EC 1.1.1.100). Catalysed by 3-oxoacyl-[acyl-carrier protein] reductase: C6Y53_04805, C6Y53_12085, fabG, C6Y53_13780, C6Y53_15340.
15) (3R)-3-Hydroxydecanoyl-[acyl-carrier protein] <=> trans-Dec-2-enoyl-[acp]. (3R)-3-Hydroxydecanoyl-[acyl-carrier protein] <=> trans-Dec-2-enoyl-[acp] + H2O (R04535, EC 4.2.1.59). Catalysed by 3-hydroxyacyl-[acyl-carrier protein] dehydratase / trans-2-decenoyl-[acyl-carrier protein] isomerase: fabA; 3-hydroxyacyl-[acyl-carrier-protein] dehydratase: fabZ.
16) trans-Dec-2-enoyl-[acp] <=> Decanoyl-[acp]. Decanoyl-[acp] + NAD+ <=> trans-Dec-2-enoyl-[acp] + NADH + H+ (R04961, EC 1.3.1.9). Catalysed by enoyl-[acyl-carrier protein] reductase I: C6Y53_10790, fabI. Alternatively: Decanoyl-[acp] + NADP+ <=> trans-Dec-2-enoyl-[acp] + NADPH + H+ (R04962, EC 1.3.1.10). Catalysed by enoyl-[acyl-carrier protein] reductase I: C6Y53_10790, fabI.
17) Decanoyl-[acp] + Malonyl-[acyl-carrier protein] <=> 3-Oxododecanoyl-[acp]. Decanoyl-[acp] + Malonyl-[acyl-carrier protein] <=> 3-Oxododecanoyl-[acp] + CO2 + Acyl-carrier protein (R04963, EC 2.3.1.179, 2.3.1.41). Catalysed by 3-oxoacyl-[acyl-carrier-protein] synthase I: fabB; 3-oxoacyl-[acyl-carrier-protein] synthase II: fabF.
18) 3-Oxododecanoyl-[acp] <=> (3R)-3-Hydroxydodecanoyl-[acyl-carrier protein]. (3R)-3-Hydroxydodecanoyl-[acyl-carrier protein] + NADP+ <=> 3-Oxododecanoyl-[acp] + NADPH + H+ (R04964, EC 1.1.1.100). Catalysed by 3-oxoacyl-[acyl-carrier protein] reductase: C6Y53_04805, C6Y53_12085, fabG, C6Y53_13780, C6Y53_15340.
19) (3R)-3-Hydroxydodecanoyl-[acyl-carrier protein] <=> trans-Dodec-2-enoyl-[acp]. (3R)-3-Hydroxydodecanoyl-[acyl-carrier protein] <=> trans-Dodec-2-enoyl-[acp] + H2O (R04965, EC 4.2.1.59). Catalysed by 3-hydroxyacyl-[acyl-carrier protein] dehydratase / trans-2-decenoyl-[acyl-carrier protein] isomerase: fabA; 3-hydroxyacyl-[acyl-carrier-protein] dehydratase: fabZ.
20) trans-Dodec-2-enoyl-[acp] <=> Dodecanoyl-[acyl-carrier protein]. Dodecanoyl-[acyl-carrier protein] + NAD+ <=> trans-Dodec-2-enoyl-[acp] + NADH + H+ (R04724, EC 1.3.1.9). Catalysed by enoyl-[acyl-carrier protein] reductase I: C6Y53_10790, fabI. Alternatively: Dodecanoyl-[acyl-carrier protein] + NADP+ <=> trans-Dodec-2-enoyl-[acp] + NADPH + H+ (R04725, EC 1.3.1.10). Catalysed by enoyl-[acyl-carrier protein] reductase I: C6Y53_10790, fabI.
21) Dodecanoyl-[acyl-carrier protein] + Malonyl-[acyl-carrier protein] <=> 3-Oxotetradecanoyl-[acp]. Dodecanoyl-[acyl-carrier protein] + Malonyl-[acyl-carrier protein] <=> 3-Oxotetradecanoyl-[acp] + CO2 + Acyl-carrier protein (R04726, EC 2.3.1.179, 2.3.1.41). Catalysed by 3-oxoacyl-[acyl-carrier-protein] synthase I: fabB; 3-oxoacyl-[acyl-carrier-protein] synthase II: fabF.
22) 3-Oxotetradecanoyl-[acp] <=> (3R)-3-Hydroxytetradecanoyl-[acyl-carrier protein]. (3R)-3-Hydroxytetradecanoyl-[acyl-carrier protein] + NADP+ <=> 3-Oxotetradecanoyl-[acp] + NADPH + H+ (R04566, EC 1.1.1.100). Catalysed by 3-oxoacyl-[acyl-carrier protein] reductase: C6Y53_04805, C6Y53_12085, fabG, C6Y53_13780, C6Y53_15340.
23) (3R)-3-Hydroxytetradecanoyl-[acyl-carrier protein] <=> trans-Tetradec-2-enoyl-[acp]. (3R)-3-Hydroxytetradecanoyl-[acyl-carrier protein] <=> trans-Tetradec-2-enoyl-[acp] + H2O (R04568, EC 4.2.1.59). Catalysed by 3-hydroxyacyl-[acyl-carrier protein] dehydratase / trans-2-decenoyl-[acyl-carrier protein] isomerase: fabA; 3-hydroxyacyl-[acyl-carrier-protein] dehydratase: fabZ.
24) trans-Tetradec-2-enoyl-[acp] <=> Tetradecanoyl-[acp]. Tetradecanoyl-[acp] + NAD+ <=> trans-Tetradec-2-enoyl-[acp] + NADH + H+ (R04966, EC 1.3.1.9). Catalysed by enoyl-[acyl-carrier protein] reductase I: C6Y53_10790, fabI. Alternatively: Tetradecanoyl-[acp] + NADP+ <=> trans-Tetradec-2-enoyl-[acp] + NADPH + H+ (R04967, EC 1.3.1.10). Catalysed by enoyl-[acyl-carrier protein] reductase I: C6Y53_10790, fabI.
25) Tetradecanoyl-[acp] + Malonyl-[acyl-carrier protein] <=> 3-Oxohexadecanoyl-[acp]. Tetradecanoyl-[acp] + Malonyl-[acyl-carrier protein] <=> 3-Oxohexadecanoyl-[acp] + CO2 + Acyl-carrier protein (R04968, EC 2.3.1.179, 2.3.1.41). Catalysed by 3-oxoacyl-[acyl-carrier-protein] synthase I: fabB; 3-oxoacyl-[acyl-carrier-protein] synthase II: fabF.
26) 3-Oxohexadecanoyl-[acp] <=> (3R)-3-Hydroxypalmitoyl-[acyl-carrier protein]. (3R)-3-Hydroxypalmitoyl-[acyl-carrier protein] + NADP+ <=> 3-Oxohexadecanoyl-[acp] + NADPH + H+ (R04543, EC 1.1.1.100). Catalysed by 3-oxoacyl-[acyl-carrier protein] reductase: C6Y53_04805, C6Y53_12085, fabG, C6Y53_13780, C6Y53_15340.
27) (3R)-3-Hydroxypalmitoyl-[acyl-carrier protein] <=> trans-Hexadec-2-enoyl-[acp]. (3R)-3-Hydroxypalmitoyl-[acyl-carrier protein] <=> trans-Hexadec-2-enoyl-[acp] + H2O (R04544, EC 4.2.1.59). Catalysed by 3-hydroxyacyl-[acyl-carrier protein] dehydratase / trans-2-decenoyl-[acyl-carrier protein] isomerase: fabA; 3-hydroxyacyl-[acyl-carrier-protein] dehydratase: fabZ.
28) trans-Hexadec-2-enoyl-[acp] <=> Hexadecanoyl-[acp]. Hexadecanoyl-[acp] + NAD+ <=> trans-Hexadec-2-enoyl-[acp] + NADH + H+ (R04969, EC 1.3.1.9). Catalysed by enoyl-[acyl-carrier protein] reductase I: C6Y53_10790, fabI. Alternatively: Hexadecanoyl-[acp] + NADP+ <=> trans-Hexadec-2-enoyl-[acp] + NADPH + H+ (R04970, EC 1.3.1.10). Catalysed by enoyl-[acyl-carrier protein] reductase I: C6Y53_10790, fabI.

## Reaction sequence 2
1) Palmitoyl-CoA <=> trans-Hexadec-2-enoyl-CoA. Palmitoyl-CoA + FAD <=> trans-Hexadec-2-enoyl-CoA + FADH2 (R01279, EC 1.3.8.7, 1.3.8.8). Catalysed by acyl-CoA dehydrogenase: C6Y53_14730, C6Y53_15560; long-chain-acyl-CoA dehydrogenase: C6Y53_09840.
2) trans-Hexadec-2-enoyl-CoA <=> (S)-3-Hydroxyhexadecanoyl-CoA. (S)-3-Hydroxyhexadecanoyl-CoA <=> trans-Hexadec-2-enoyl-CoA + H2O (R04738, EC 4.2.1.17). Catalysed by 3-hydroxyacyl-CoA dehydrogenase / enoyl-CoA hydratase / 3-hydroxybutyryl-CoA epimerase: C6Y53_09885, C6Y53_17575.
3) (S)-3-Hydroxyhexadecanoyl-CoA <=> 3-Oxopalmitoyl-CoA. (S)-3-Hydroxyhexadecanoyl-CoA + NAD+ <=> 3-Oxopalmitoyl-CoA + NADH + H+ (R04737, EC 1.1.1.35). Catalysed by 3-hydroxyacyl-CoA dehydrogenase / enoyl-CoA hydratase / 3-hydroxybutyryl-CoA epimerase: C6Y53_09885, C6Y53_17575; 3-hydroxyacyl-CoA dehydrogenase: C6Y53_08115.
4) 3-Oxopalmitoyl-CoA <=> Tetradecanoyl-CoA + Acetyl-CoA. Tetradecanoyl-CoA + Acetyl-CoA <=> CoA + 3-Oxopalmitoyl-CoA (R03991, EC 2.3.1.16). Catalysed by acetyl-CoA acyltransferase: C6Y53_18430.
5) Tetradecanoyl-CoA <=> trans-Tetradec-2-enoyl-CoA. Tetradecanoyl-CoA + FAD <=> trans-Tetradec-2-enoyl-CoA + FADH2 (R03990, EC 1.3.8.7, 1.3.8.8). Catalysed by acyl-CoA dehydrogenase: C6Y53_14730, C6Y53_15560; long-chain-acyl-CoA dehydrogenase: C6Y53_09840.
6) trans-Tetradec-2-enoyl-CoA <=> (S)-3-Hydroxytetradecanoyl-CoA. (S)-3-Hydroxytetradecanoyl-CoA <=> trans-Tetradec-2-enoyl-CoA + H2O (R04740, EC 4.2.1.17). Catalysed by 3-hydroxyacyl-CoA dehydrogenase / enoyl-CoA hydratase / 3-hydroxybutyryl-CoA epimerase: C6Y53_09885, C6Y53_17575.
7) (S)-3-Hydroxytetradecanoyl-CoA <=> 3-Oxotetradecanoyl-CoA. (S)-3-Hydroxytetradecanoyl-CoA + NAD+ <=> 3-Oxotetradecanoyl-CoA + NADH (R04739, EC 1.1.1.35). Catalysed by 3-hydroxyacyl-CoA dehydrogenase / enoyl-CoA hydratase / 3-hydroxybutyryl-CoA epimerase: C6Y53_09885, C6Y53_17575; 3-hydroxyacyl-CoA dehydrogenase: C6Y53_08115.
8) 3-Oxotetradecanoyl-CoA <=> Lauroyl-CoA + Acetyl-CoA. Lauroyl-CoA + Acetyl-CoA <=> CoA + 3-Oxotetradecanoyl-CoA (R03858, EC 2.3.1.16). Catalysed by acetyl-CoA acyltransferase: C6Y53_18430.
9) Lauroyl-CoA <=> 2-trans-Dodecenoyl-CoA. Lauroyl-CoA + FAD <=> 2-trans-Dodecenoyl-CoA + FADH2 (R03857, EC 1.3.8.7, 1.3.8.8). Catalysed by acyl-CoA dehydrogenase: C6Y53_14730, C6Y53_15560; long-chain-acyl-CoA dehydrogenase: C6Y53_09840.
10) 2-trans-Dodecenoyl-CoA <=> (S)-3-Hydroxydodecanoyl-CoA. (S)-3-Hydroxydodecanoyl-CoA <=> 2-trans-Dodecenoyl-CoA + H2O (R04170, EC 4.2.1.17). Catalysed by 3-hydroxyacyl-CoA dehydrogenase / enoyl-CoA hydratase / 3-hydroxybutyryl-CoA epimerase: C6Y53_09885, C6Y53_17575.
11) (S)-3-Hydroxydodecanoyl-CoA <=> 3-Oxododecanoyl-CoA. (S)-3-Hydroxydodecanoyl-CoA + NAD+ <=> 3-Oxododecanoyl-CoA + NADH + H+ (R04741, EC 1.1.1.35). Catalysed by 3-hydroxyacyl-CoA dehydrogenase / enoyl-CoA hydratase / 3-hydroxybutyryl-CoA epimerase: C6Y53_09885, C6Y53_17575; 3-hydroxyacyl-CoA dehydrogenase: C6Y53_08115.
12) 3-Oxododecanoyl-CoA <=> Decanoyl-CoA + Acetyl-CoA. Decanoyl-CoA + Acetyl-CoA <=> CoA + 3-Oxododecanoyl-CoA (R04742, EC 2.3.1.16). Catalysed by acetyl-CoA acyltransferase: C6Y53_18430.
13) Decanoyl-CoA <=> trans-Dec-2-enoyl-CoA. Decanoyl-CoA + FAD <=> trans-Dec-2-enoyl-CoA + FADH2 (R04754, EC 1.3.8.7, 1.3.8.8). Catalysed by acyl-CoA dehydrogenase: C6Y53_14730, C6Y53_15560; long-chain-acyl-CoA dehydrogenase: C6Y53_09840.
14) trans-Dec-2-enoyl-CoA <=> (S)-Hydroxydecanoyl-CoA. (S)-Hydroxydecanoyl-CoA <=> trans-Dec-2-enoyl-CoA + H2O (R04744, EC 4.2.1.17). Catalysed by 3-hydroxyacyl-CoA dehydrogenase / enoyl-CoA hydratase / 3-hydroxybutyryl-CoA epimerase: C6Y53_09885, C6Y53_17575.
15) (S)-Hydroxydecanoyl-CoA <=> 3-Oxodecanoyl-CoA. (S)-Hydroxydecanoyl-CoA + NAD+ <=> 3-Oxodecanoyl-CoA + NADH + H+ (R04743, EC 1.1.1.35). Catalysed by 3-hydroxyacyl-CoA dehydrogenase: C6Y53_08115.
16) 3-Oxodecanoyl-CoA <=> Octanoyl-CoA + Acetyl-CoA. Octanoyl-CoA + Acetyl-CoA <=> CoA + 3-Oxodecanoyl-CoA (R03778, EC 2.3.1.16). Catalysed by acetyl-CoA acyltransferase: C6Y53_18430.
17) Octanoyl-CoA <=> trans-Oct-2-enoyl-CoA. Octanoyl-CoA + FAD <=> trans-Oct-2-enoyl-CoA + FADH2 (R03777, EC 1.3.8.7, 1.3.8.8). Catalysed by acyl-CoA dehydrogenase: C6Y53_14730, C6Y53_15560; long-chain-acyl-CoA dehydrogenase: C6Y53_09840.
18) trans-Oct-2-enoyl-CoA <=> (S)-3-Hydroxyoctanoyl-CoA. (S)-3-Hydroxyoctanoyl-CoA <=> trans-Oct-2-enoyl-CoA + H2O (R04746, EC 4.2.1.17). Catalysed by 3-hydroxyacyl-CoA dehydrogenase / enoyl-CoA hydratase / 3-hydroxybutyryl-CoA epimerase: C6Y53_09885, C6Y53_17575.
19) (S)-3-Hydroxyoctanoyl-CoA <=> 3-Oxooctanoyl-CoA. (S)-3-Hydroxyoctanoyl-CoA + NAD+ <=> 3-Oxooctanoyl-CoA + NADH + H+ (R04745, EC 1.1.1.35). Catalysed by 3-hydroxyacyl-CoA dehydrogenase / enoyl-CoA hydratase / 3-hydroxybutyryl-CoA epimerase: C6Y53_09885, C6Y53_17575; 3-hydroxyacyl-CoA dehydrogenase: C6Y53_08115.
20) 3-Oxooctanoyl-CoA <=> Hexanoyl-CoA + Acetyl-CoA. Hexanoyl-CoA + Acetyl-CoA <=> CoA + 3-Oxooctanoyl-CoA (R04747, EC 2.3.1.16). Catalysed by acetyl-CoA acyltransferase: C6Y53_18430.
21) Hexanoyl-CoA <=> trans-Hex-2-enoyl-CoA. Hexanoyl-CoA + FAD <=> trans-Hex-2-enoyl-CoA + FADH2 (R04751, EC 1.3.8.7, 1.3.8.8). Catalysed by acyl-CoA dehydrogenase: C6Y53_14730, C6Y53_15560; long-chain-acyl-CoA dehydrogenase: C6Y53_09840.
22) trans-Hex-2-enoyl-CoA <=> (S)-Hydroxyhexanoyl-CoA. (S)-Hydroxyhexanoyl-CoA <=> trans-Hex-2-enoyl-CoA + H2O (R04749, EC 4.2.1.17). Catalysed by 3-hydroxyacyl-CoA dehydrogenase / enoyl-CoA hydratase / 3-hydroxybutyryl-CoA epimerase: C6Y53_09885, C6Y53_17575.
23) (S)-Hydroxyhexanoyl-CoA <=> 3-Oxohexanoyl-CoA. (S)-Hydroxyhexanoyl-CoA + NAD+ <=> 3-Oxohexanoyl-CoA + NADH + H+ (R04748, EC 1.1.1.35). Catalysed by 3-hydroxyacyl-CoA dehydrogenase / enoyl-CoA hydratase / 3-hydroxybutyryl-CoA epimerase: C6Y53_09885, C6Y53_17575; 3-hydroxyacyl-CoA dehydrogenase: C6Y53_08115.
24) 3-Oxohexanoyl-CoA <=> Butanoyl-CoA + Acetyl-CoA. Acetyl-CoA + Butanoyl-CoA <=> CoA + 3-Oxohexanoyl-CoA (R01177, EC 2.3.1.16, 2.3.1.9). Catalysed by acetyl-CoA C-acetyltransferase: C6Y53_07665, C6Y53_08300, C6Y53_08715, C6Y53_09880, C6Y53_17580, C6Y53_18430.
25) Butanoyl-CoA <=> Crotonoyl-CoA. Butanoyl-CoA + FAD <=> FADH2 + Crotonoyl-CoA (R01175, EC 1.3.8.7). Catalysed by acyl-CoA dehydrogenase: C6Y53_14730, C6Y53_15560.
26) Crotonoyl-CoA <=> (S)-3-Hydroxybutanoyl-CoA. (S)-3-Hydroxybutanoyl-CoA <=> Crotonoyl-CoA + H2O (R03026, EC 4.2.1.150, 4.2.1.17). Catalysed by short-chain-enoyl-CoA hydratase: C6Y53_08390; 3-hydroxyacyl-CoA dehydrogenase / enoyl-CoA hydratase / 3-hydroxybutyryl-CoA epimerase: C6Y53_09885, C6Y53_17575.
27) (S)-3-Hydroxybutanoyl-CoA <=> Acetoacetyl-CoA. (S)-3-Hydroxybutanoyl-CoA + NAD+ <=> Acetoacetyl-CoA + NADH + H+ (R01975, EC 1.1.1.35). Catalysed by 3-hydroxyacyl-CoA dehydrogenase / enoyl-CoA hydratase / 3-hydroxybutyryl-CoA epimerase: C6Y53_09885, C6Y53_17575; 3-hydroxyacyl-CoA dehydrogenase: C6Y53_08115.
28) Acetoacetyl-CoA <=> Acetyl-CoA. 2 Acetyl-CoA <=> CoA + Acetoacetyl-CoA (R00238, EC 2.3.1.16, 2.3.1.9). Catalysed by acetyl-CoA C-acetyltransferase: C6Y53_07665, C6Y53_08300, C6Y53_08715, C6Y53_09880, C6Y53_17580, C6Y53_18430.

## Reaction sequence 3
1) Acetyl-CoA <=> Acetoacetyl-CoA. Reaction R00238 (C6Y53_07665, C6Y53_08300, C6Y53_08715, C6Y53_09880, C6Y53_17580, C6Y53_18430), as in step 28 of reaction sequence 2.
2) Acetoacetyl-CoA <=> (R)-3-Hydroxybutanoyl-CoA. (R)-3-Hydroxybutanoyl-CoA + NADP+ <=> Acetoacetyl-CoA + NADPH + H+ (R01977, EC 1.1.1.36). Catalysed by acetoacetyl-CoA reductase: phbB (C6Y53_08305).
3) (R)-3-Hydroxybutanoyl-CoA <=> Crotonoyl-CoA. (R)-3-Hydroxybutanoyl-CoA <=> Crotonoyl-CoA + H2O (R03027, EC 4.2.1.55). Catalysed by 3-hydroxybutyryl-CoA dehydratase: C6Y53_03600.
4) Crotonoyl-CoA <=> (2S)-Ethylmalonyl-CoA. (2S)-Ethylmalonyl-CoA + NADP+ <=> Crotonoyl-CoA + CO2 + NADPH + H+ (R09291, EC 1.3.1.85). Catalysed by crotonyl-CoA carboxylase/reductase: ccrA (C6Y53_10565).
5) (2S)-Ethylmalonyl-CoA <=> (2R)-Ethylmalonyl-CoA (R09979, EC 5.1.99.1). Catalysed by methylmalonyl-CoA/ethylmalonyl-CoA epimerase: mce (C6Y53_02540).
6) (2R)-Ethylmalonyl-CoA <=> (2S)-Methylsuccinyl-CoA (R09292, EC 5.4.99.63). Catalysed by ethylmalonyl-CoA mutase: C6Y53_10575.
7) (2S)-Methylsuccinyl-CoA <=> 2-Methylfumaryl-CoA. (2S)-Methylsuccinyl-CoA + Electron-transferring flavoprotein <=> 2-Methylfumaryl-CoA + Reduced electron-transferring flavoprotein (R09293, EC 1.3.8.12). Catalysed by (2S)-methylsuccinyl-CoA dehydrogenase: C6Y53_12405.
8) 2-Methylfumaryl-CoA <=> L-erythro-3-Methylmalyl-CoA. L-erythro-3-Methylmalyl-CoA <=> 2-Methylfumaryl-CoA + H2O (R05076, EC 4.2.1.148). Catalysed by 2-methylfumaryl-CoA hydratase: C6Y53_10255.
9) L-erythro-3-Methylmalyl-CoA <=> Propanoyl-CoA + Glyoxylate. Propanoyl-CoA + Glyoxylate <=> L-erythro-3-Methylmalyl-CoA (R00934, EC 4.1.3.24). Catalysed by malyl-CoA/(S)-citramalyl-CoA lyase: C6Y53_06905.
10) Glyoxylate <=> L-Malyl-CoA. L-Malyl-CoA <=> Acetyl-CoA + Glyoxylate (R00473, EC 4.1.3.24). Catalysed by malyl-CoA/(S)-citramalyl-CoA lyase: C6Y53_06905.
11) L-Malyl-CoA <=> (S)-Malate. L-Malyl-CoA + H2O <=> (S)-Malate + CoA (R10612, EC 3.1.2.30). Catalysed by (3S)-malyl-CoA thioesterase: C6Y53_10240.
12) From the product of step 9: Propanoyl-CoA <=> (S)-Methylmalonyl-CoA. ATP + Propanoyl-CoA + HCO3- <=> ADP + Orthophosphate + (S)-Methylmalonyl-CoA (R01859, EC 6.4.1.3). Catalysed by propionyl-CoA carboxylase alpha subunit: C6Y53_01470; propionyl-CoA carboxylase beta subunit: C6Y53_01490.
13) (S)-Methylmalonyl-CoA <=> (R)-Methylmalonyl-CoA. (R)-Methylmalonyl-CoA <=> (S)-Methylmalonyl-CoA (R02765, EC 5.1.99.1). Catalysed by methylmalonyl-CoA/ethylmalonyl-CoA epimerase: mce.
14) (R)-Methylmalonyl-CoA <=> Succinyl-CoA (R00833, EC 5.4.99.2). Catalysed by methylmalonyl-CoA mutase: scpA (C6Y53_01455).

## Reaction sequence 4
1) Acetyl-CoA + Oxaloacetate <=> Citrate. Citrate + CoA <=> Acetyl-CoA + H2O + Oxaloacetate (R00351, EC 2.3.3.1, 2.3.3.5). Catalysed by citrate synthase: gltA (C6Y53_17075); 2-methylcitrate synthase: C6Y53_15140.
2) Citrate <=> Isocitrate. Citrate <=> cis-Aconitate + H2O (R01325, EC 4.2.1.3). Catalysed by aconitate hydratase A / 2-methylisocitrate dehydratase: acnA (C6Y53_16970). Then: Isocitrate <=> cis-Aconitate + H2O (R01900, EC 4.2.1.3). Catalysed by aconitate hydratase A / 2-methylisocitrate dehydratase: acnA. Alternatively: Citrate <=> Isocitrate (R01324, EC 4.2.1.3). Catalysed by aconitate hydratase A / 2-methylisocitrate dehydratase: acnA.
3) Isocitrate <=> 2-Oxoglutarate. Isocitrate + NADP+ <=> Oxalosuccinate + NADPH + H+ (R01899, EC 1.1.1.42). Catalysed by isocitrate dehydrogenase: C6Y53_14245, C6Y53_16835. Then: Oxalosuccinate <=> 2-Oxoglutarate + CO2 (R00268, EC 1.1.1.42). Catalysed by isocitrate dehydrogenase: C6Y53_14245, C6Y53_16835. Alternatively: Isocitrate + NADP+ <=> 2-Oxoglutarate + CO2 + NADPH + H+ (R00267, EC 1.1.1.42). Catalysed by isocitrate dehydrogenase: C6Y53_14245, C6Y53_16835.
4) 2-Oxoglutarate + Enzyme N6-(lipoyl)lysine => [Dihydrolipoyllysine-residue succinyltransferase] S-succinyldihydrolipoyllysine. 2-Oxoglutarate + Thiamin diphosphate <=> 3-Carboxy-1-hydroxypropyl-ThPP + CO2 (R00621, EC 1.2.4.2). Catalysed by 2-oxoglutarate dehydrogenase E1 component: C6Y53_06655. Then: 3-Carboxy-1-hydroxypropyl-ThPP + Enzyme N6-(lipoyl)lysine <=> [Dihydrolipoyllysine-residue succinyltransferase] S-succinyldihydrolipoyllysine + Thiamin diphosphate (R03316, EC 1.2.4.2). Catalysed by 2-oxoglutarate dehydrogenase E1 component: C6Y53_06655. Alternatively: 2-Oxoglutarate + Enzyme N6-(lipoyl)lysine <=> [Dihydrolipoyllysine-residue succinyltransferase] S-succinyldihydrolipoyllysine + CO2 (R01700, EC 1.2.4.2). Catalysed by 2-oxoglutarate dehydrogenase E1 component: C6Y53_06655.
5) [Dihydrolipoyllysine-residue succinyltransferase] S-succinyldihydrolipoyllysine => Succinyl-CoA + Enzyme N6-(dihydrolipoyl)lysine. Succinyl-CoA + Enzyme N6-(dihydrolipoyl)lysine <=> CoA + [Dihydrolipoyllysine-residue succinyltransferase] S-succinyldihydrolipoyllysine (R02570, EC 2.3.1.61). Catalysed by 2-oxoglutarate dehydrogenase E2 component (dihydrolipoamide succinyltransferase): odhB (C6Y53_06650).
6) Enzyme N6-(dihydrolipoyl)lysine <=> Enzyme N6-(lipoyl)lysine. Enzyme N6-(dihydrolipoyl)lysine + NAD+ <=> Enzyme N6-(lipoyl)lysine + NADH + H+ (R07618, EC 1.8.1.4). Catalysed by dihydrolipoyl dehydrogenase: lpdA (C6Y53_06645), lpdA (C6Y53_13985), lpdA (C6Y53_17670).
7) Succinyl-CoA <=> Succinate. ATP + Succinate + CoA <=> ADP + Orthophosphate + Succinyl-CoA (R00405, EC 6.2.1.5). Catalysed by succinyl-CoA synthetase alpha subunit: sucD (C6Y53_06670); succinyl-CoA synthetase beta subunit: sucC (C6Y53_06685).
8) Succinate <=> Fumarate. Quinone + Succinate <=> Hydroquinone + Fumarate (R02164, EC 1.3.5.1). Catalysed by succinate dehydrogenase flavoprotein subunit: C6Y53_10275; succinate dehydrogenase iron-sulfur subunit: C6Y53_10280; succinate dehydrogenase cytochrome b subunit: sdhC (C6Y53_10265); succinate dehydrogenase membrane anchor subunit: sdhD (C6Y53_10270).
9) Fumarate <=> (S)-Malate. (S)-Malate <=> Fumarate + H2O (R01082, EC 4.2.1.2). Catalysed by fumarate hydratase, class II: fumC (C6Y53_10985).
10) (S)-Malate <=> Oxaloacetate. (S)-Malate + NAD+ <=> Oxaloacetate + NADH + H+ (R00342, EC 1.1.1.37). Catalysed by malate dehydrogenase: mdh (C6Y53_10225).

## Reaction sequence 5
1) Pyruvate <=> (S)-2-Acetolactate. (S)-2-Acetolactate + CO2 <=> 2 Pyruvate (R00226, EC 2.2.1.6). Catalysed by acetolactate synthase I/II/III large subunit: C6Y53_04885, C6Y53_09505, C6Y53_13475, C6Y53_16205; acetolactate synthase I/III small subunit: ilvN (C6Y53_16200).
2) (S)-2-Acetolactate <=> 3-Hydroxy-3-methyl-2-oxobutanoic acid (R05071, EC 1.1.1.86). Catalysed by ketol-acid reductoisomerase: ilvC (C6Y53_04915), ilvC (C6Y53_15725).
3) 3-Hydroxy-3-methyl-2-oxobutanoic acid => (R)-2,3-Dihydroxy-3-methylbutanoate. (R)-2,3-Dihydroxy-3-methylbutanoate + NADP+ <=> 3-Hydroxy-3-methyl-2-oxobutanoic acid + NADPH + H+ (R04440, EC 1.1.1.86). Catalysed by ketol-acid reductoisomerase: ilvC.
- Alternative to steps 2-3: (S)-2-Acetolactate => (R)-2,3-Dihydroxy-3-methylbutanoate. (R)-2,3-Dihydroxy-3-methylbutanoate + NADP+ <=> (S)-2-Acetolactate + NADPH + H+ (R04439, EC 1.1.1.86). Catalysed by ketol-acid reductoisomerase: ilvC.
4) (R)-2,3-Dihydroxy-3-methylbutanoate <=> 3-Methyl-2-oxobutanoic acid. (R)-2,3-Dihydroxy-3-methylbutanoate <=> 3-Methyl-2-oxobutanoic acid + H2O (R04441, EC 4.2.1.9). Catalysed by dihydroxy-acid dehydratase: ilvD (C6Y53_05765), ilvD (C6Y53_12645).
5) 3-Methyl-2-oxobutanoic acid <=> L-Valine. L-Valine + 2-Oxoglutarate <=> 3-Methyl-2-oxobutanoic acid + L-Glutamate (R01214, EC 2.6.1.42). Catalysed by branched-chain amino acid aminotransferase: C6Y53_05275, C6Y53_11895, C6Y53_14675.
6) New starting compound: 2-Oxobutanoate <=> (S)-2-Aceto-2-hydroxybutanoate. Pyruvate + 2-Oxobutanoate <=> (S)-2-Aceto-2-hydroxybutanoate + CO2 (R08648, EC 2.2.1.6). Catalysed by acetolactate synthase I/II/III large subunit: C6Y53_04885, C6Y53_09505, C6Y53_13475, C6Y53_16205; acetolactate synthase I/III small subunit: ilvN.
7) (S)-2-Aceto-2-hydroxybutanoate <=> (R)-3-Hydroxy-3-methyl-2-oxopentanoate (R05069, EC 1.1.1.86). Catalysed by ketol-acid reductoisomerase: ilvC.
8) (R)-3-Hydroxy-3-methyl-2-oxopentanoate => (R)-2,3-Dihydroxy-3-methylpentanoate. (R)-2,3-Dihydroxy-3-methylpentanoate + NADP+ <=> (R)-3-Hydroxy-3-methyl-2-oxopentanoate + NADPH + H+ (R05068, EC 1.1.1.86). Catalysed by ketol-acid reductoisomerase: ilvC.
9) (R)-2,3-Dihydroxy-3-methylpentanoate <=> (S)-3-Methyl-2-oxopentanoic acid. (R)-2,3-Dihydroxy-3-methylpentanoate <=> (S)-3-Methyl-2-oxopentanoic acid + H2O (R05070, EC 4.2.1.9). Catalysed by dihydroxy-acid dehydratase: ilvD.
10) (S)-3-Methyl-2-oxopentanoic acid <=> L-Isoleucine. L-Isoleucine + 2-Oxoglutarate <=> (S)-3-Methyl-2-oxopentanoic acid + L-Glutamate (R02199, EC 2.6.1.42). Catalysed by branched-chain amino acid aminotransferase: C6Y53_05275, C6Y53_11895, C6Y53_14675.

## Reaction sequence 6
1) 5-Phospho-alpha-D-ribose 1-diphosphate + L-Glutamine <=> 5-Phosphoribosylamine. 5-Phosphoribosylamine + Diphosphate + L-Glutamate <=> L-Glutamine + 5-Phospho-alpha-D-ribose 1-diphosphate + H2O (R01072, EC 2.4.2.14). Catalysed by amidophosphoribosyltransferase: C6Y53_04725.
2) 5-Phosphoribosylamine <=> 5'-Phosphoribosylglycinamide. ATP + 5-Phosphoribosylamine + Glycine <=> ADP + Orthophosphate + 5'-Phosphoribosylglycinamide (R04144, EC 6.3.4.13). Catalysed by phosphoribosylamine---glycine ligase: purD (C6Y53_04060).
3) 5'-Phosphoribosylglycinamide <=> 5'-Phosphoribosyl-N-formylglycinamide. 10-Formyltetrahydrofolate + 5'-Phosphoribosylglycinamide <=> Tetrahydrofolate + 5'-Phosphoribosyl-N-formylglycinamide (R04325, EC 2.1.2.2). Catalysed by phosphoribosylglycinamide formyltransferase 1: C6Y53_01920.
4) 5'-Phosphoribosyl-N-formylglycinamide <=> 2-(Formamido)-N1-(5'-phosphoribosyl)acetamidine. ATP + 5'-Phosphoribosyl-N-formylglycinamide + L-Glutamine + H2O <=> ADP + Orthophosphate + 2-(Formamido)-N1-(5'-phosphoribosyl)acetamidine + L-Glutamate (R04463, EC 6.3.5.3). Catalysed by phosphoribosylformylglycinamidine synthase subunit PurS: purS (C6Y53_01865); phosphoribosylformylglycinamidine synthase subunit PurQ / glutaminase: purQ (C6Y53_01860); phosphoribosylformylglycinamidine synthase subunit PurL: purL (C6Y53_15055).
5) 2-(Formamido)-N1-(5'-phosphoribosyl)acetamidine <=> Aminoimidazole ribotide. ATP + 2-(Formamido)-N1-(5'-phosphoribosyl)acetamidine <=> ADP + Orthophosphate + Aminoimidazole ribotide (R04208, EC 6.3.3.1). Catalysed by phosphoribosylformylglycinamidine cyclo-ligase: C6Y53_01925.
6) Aminoimidazole ribotide <=> 5-Carboxyamino-1-(5-phospho-D-ribosyl)imidazole. ATP + Aminoimidazole ribotide + HCO3- <=> ADP + Orthophosphate + 5-Carboxyamino-1-(5-phospho-D-ribosyl)imidazole (R07404, EC 6.3.4.18). Catalysed by 5-(carboxyamino)imidazole ribonucleotide synthase: C6Y53_12770.
7) 5-Carboxyamino-1-(5-phospho-D-ribosyl)imidazole <=> 1-(5-Phospho-D-ribosyl)-5-amino-4-imidazolecarboxylate (R07405, EC 5.4.99.18). Catalysed by 5-(carboxyamino)imidazole ribonucleotide mutase: purE (C6Y53_12775).
8) 1-(5-Phospho-D-ribosyl)-5-amino-4-imidazolecarboxylate <=> 1-(5'-Phosphoribosyl)-5-amino-4-(N-succinocarboxamide)-imidazole. ATP + 1-(5-Phospho-D-ribosyl)-5-amino-4-imidazolecarboxylate + L-Aspartate <=> ADP + Orthophosphate + 1-(5'-Phosphoribosyl)-5-amino-4-(N-succinocarboxamide)-imidazole (R04591, EC 6.3.2.6). Catalysed by phosphoribosylaminoimidazole-succinocarboxamide synthase: C6Y53_01870.
9) 1-(5'-Phosphoribosyl)-5-amino-4-(N-succinocarboxamide)-imidazole <=> 1-(5'-Phosphoribosyl)-5-amino-4-imidazolecarboxamide. 1-(5'-Phosphoribosyl)-5-amino-4-(N-succinocarboxamide)-imidazole <=> Fumarate + 1-(5'-Phosphoribosyl)-5-amino-4-imidazolecarboxamide (R04559, EC 4.3.2.2). Catalysed by adenylosuccinate lyase: C6Y53_17020.
10) 1-(5'-Phosphoribosyl)-5-amino-4-imidazolecarboxamide <=> 1-(5'-Phosphoribosyl)-5-formamido-4-imidazolecarboxamide. 10-Formyltetrahydrofolate + 1-(5'-Phosphoribosyl)-5-amino-4-imidazolecarboxamide <=> Tetrahydrofolate + 1-(5'-Phosphoribosyl)-5-formamido-4-imidazolecarboxamide (R04560, EC 2.1.2.3). Catalysed by phosphoribosylaminoimidazolecarboxamide formyltransferase / IMP cyclohydrolase: purH (C6Y53_08660).
11) 1-(5'-Phosphoribosyl)-5-formamido-4-imidazolecarboxamide <=> IMP. IMP + H2O <=> 1-(5'-Phosphoribosyl)-5-formamido-4-imidazolecarboxamide (R01127, EC 3.5.4.10). Catalysed by phosphoribosylaminoimidazolecarboxamide formyltransferase / IMP cyclohydrolase: purH.

Name of this pathway: Metabolic pathways - Pukyongiella litopenaei
KEGG pathway thas01100
Class: Pathway map
